Cardiolipin Biosynthesis CL(18:1(9Z)/20:2(11Z,14Z)/22:5(4Z,7Z,10Z,13Z,16Z)/22:5(7Z,10Z,13Z,16Z,19Z)) (PW217001)

Organism: Homo sapiens
Category: Metabolic

Reactions among these elements
1. Dihydroxyacetone phosphate + NADH => Glycerol 3-phosphate + NAD; catalysed by Glycerol-3-phosphate dehydrogenase [NAD(+)], cytoplasmic (GPD1)
2. Oleoyl-CoA + Glycerol 3-phosphate => Coenzyme A + LysoPA(18:1(9Z)/0:0); catalysed by Glycerol-3-phosphate acyltransferase (GPAM), glycerol-3-phosphate acyltransferase
3. LysoPA(18:1(9Z)/0:0) + Eicosadienoyl-CoA => Coenzyme A + PA(18:1(9Z)/20:2(11Z,14Z)); catalysed by 1-Acyl-sn-glycerol-3-phosphate acyltransferase epsilon

Proteins
Glycerol-3-phosphate dehydrogenase [NAD(+)], cytoplasmic (GPD1, P21695); 1-Acyl-sn-glycerol-3-phosphate acyltransferase epsilon (AGPAT5, Q9NUQ2); Phosphatidate cytidylyltransferase 2 (CDS2, O95674); CDP-diacylglycerol--glycerol-3-phosphate 3-phosphatidyltransferase, mitochondrial (PGS1, Q32NB8); Phosphatidylglycerophosphatase and protein-tyrosine phosphatase 1 (PTPMT1, Q8WUK0); Cardiolipin synthase (CRLS1, Q9UJA2); Glycerol-3-phosphate acyltransferase

Genes in the diagram
GPAM

Metabolites
CDP-DG(22:5(4Z,7Z,10Z,13Z,16Z)/22:5(7Z,10Z,13Z,16Z,19Z)); Coenzyme A; Cytidine monophosphate; Cytidine triphosphate; Dihydroxyacetone phosphate; Eicosadienoyl-CoA; Glycerol 3-phosphate; Hydrogen Ion; LysoPA(18:1(9Z)/0:0); NAD; NADH; Oleoyl-CoA; PA(18:1(9Z)/20:2(11Z,14Z)); PG(16:0/16:0); Phosphate; Pyrophosphate; Water

Description
Cardiolipin (CL) is an important component of the inner mitochondrial membrane where it constitutes about 20% of the total lipid composition. It is essential for the optimal function of numerous enzymes that are involved in mitochondrial energy metabolism (Wikipedia). Cardiolipin biosynthesis occurs mainly in the mitochondria, but there also exists an alternative synthesis route for CDP-diacylglycerol that takes place in the endoplasmic reticulum. This second route may supplement this pathway. All membrane-localized enzymes are coloured dark green in the image. First, dihydroxyacetone phosphate (or glycerone phosphate) from glycolysis is used by the cytosolic enzyme glycerol-3-phosphate dehydrogenase [NAD(+)] to synthesize sn-glycerol 3-phosphate. Second, the mitochondrial outer membrane enzyme glycerol-3-phosphate acyltransferase esterifies an acyl-group to the sn-1 position of sn-glycerol 3-phosphate to form 1-acyl-sn-glycerol 3-phosphate (lysophosphatidic acid or LPA). Third, the enzyme 1-acyl-sn-glycerol-3-phosphate acyltransferase converts LPA into phosphatidic acid (PA or 1,2-diacyl-sn-glycerol 3-phosphate) by esterifying an acyl-group to the sn-2 position of the glycerol backbone. PA is then transferred to the inner mitochondrial membrane to continue cardiolipin synthesis. Fourth, magnesium-dependent phosphatidate cytidylyltransferase catalyzes the conversion of PA into CDP-diacylglycerol. Fifth, CDP-diacylglycerol--glycerol-3-phosphate 3-phosphatidyltransferase synthesizes phosphatidylglycerophosphate (PGP). Sixth, phosphatidylglycerophosphatase and protein-tyrosine phosphatase dephosphorylates PGP to form phosphatidylglycerol (PG). Last, cardiolipin synthase catalyzes the synthesis of cardiolipin by transferring a phosphatidyl group from a second CDP-diacylglycerol to PG. It requires a divalent metal cation cofactor.

References
PMID 16678169, PMID 21173190, PMID 22409430, PMID 16460752